Vitamin B6 metabolism in Clostridium sp. SY8519
Subsystem of KBase model GCF_000270305.1, a genome-scale metabolic model of Clostridium sp. SY8519. It holds 4 reactions and 4 genes.
The model file names no subsystems; reactions are grouped by the subsystem or pathway that their identifiers have in BiGG, VMH, KEGG or MetaCyc, so a group may be only a fragment of its pathway.

- H2O + NAD + D-Erythrose4-phosphate -> NADH + 2 H+ + 4-Phosphoerythronate in the cytosol. D-erythrose 4-phosphate:NAD+ oxidoreductase (EC 1.2.1.72), encoded by CXIVA_RS09855 and CXIVA_RS12560.
- H2O + 4-(Phosphonooxy)-threonine -> Phosphate + 4-Hydroxy-L-threonine in the cytosol. O-Phospho-4-hydroxy-L-threonine phospho-lyase (adding water) (EC 4.2.3.1), encoded by CXIVA_RS12095.
- 2-Oxoglutarate + 4-(Phosphonooxy)-threonine <-> L-Glutamate + 2-Oxo-3-hydroxy-4-phosphobutanoate in the cytosol. O-Phospho-4-hydroxy-L-threonine:2-oxoglutarate aminotransferase (EC 2.6.1.52), encoded by CXIVA_RS11015.
- L-Glutamine + Glyceraldehyde3-phosphate + D-Ribulose5-phosphate -> 3 H2O + Phosphate + Pyridoxal phosphate + L-Glutamate + H+ in the cytosol. Pyridoxal 5-phosphate synthase, no gene assigned.

Genes: CXIVA_RS09855, CXIVA_RS12560, CXIVA_RS12095, CXIVA_RS11015